# Aminobenzoate degradation - Streptococcus pyogenes MGAS1882 (serotype M59)
KEGG pathway stx00627
Organism: Streptococcus pyogenes MGAS1882 (serotype M59) (Prokaryotes > Bacteria > Bacilli > Streptococcus)
Derived from the reference map by orthology, which does not show that the pathway is active here.
Only part of this genome's gene assignments is listed here.
Class: Metabolism > Xenobiotics biodegradation and metabolism

Reactions
* 3-Hydroxy-5-oxohexanoate => 3-Hydroxy-5-oxohexanoyl-CoA. 3-Hydroxy-5-oxohexanoate + Acetyl-CoA <=> 3-Hydroxy-5-oxohexanoyl-CoA + Acetate (R07832, EC 2.8.3.8). Catalysed by acetate CoA/acetoacetate CoA-transferase alpha subunit: atoD.1 (MGAS1882_0156), atoD.2 (MGAS1882_1302); acetate CoA/acetoacetate CoA-transferase beta subunit: atoA.1 (MGAS1882_0157), atoA.2 (MGAS1882_1303).
